A KEGG organism pathway
Organism: Synechococcus sp. WH 7803 (Prokaryotes > Bacteria > Cyanobacteriota > Synechococcus)
The steps and any description are KEGG's general ones. This genome's genes are matched to them by orthology.

Reaction sequence 1:
1. Acetyl-[acyl-carrier protein] + Malonyl-[acyl-carrier protein] => Acetoacetyl-[acp]. Acetyl-[acyl-carrier protein] + Malonyl-[acyl-carrier protein] <=> Acetoacetyl-[acp] + CO2 + Acyl-carrier protein (R04355, EC 2.3.1.179). Catalysed by 3-oxoacyl-[acyl-carrier-protein] synthase II: fabF (SynWH7803_0196).
2. Acetoacetyl-[acp] => (3R)-3-Hydroxybutanoyl-[acyl-carrier protein]. (3R)-3-Hydroxybutanoyl-[acyl-carrier protein] + NADP+ <=> Acetoacetyl-[acp] + NADPH + H+ (R04533, EC 1.1.1.100). Catalysed by 3-oxoacyl-[acyl-carrier protein] reductase: fabG (SynWH7803_1861).
3. (3R)-3-Hydroxybutanoyl-[acyl-carrier protein] => But-2-enoyl-[acyl-carrier protein]. (3R)-3-Hydroxybutanoyl-[acyl-carrier protein] <=> But-2-enoyl-[acyl-carrier protein] + H2O (R04428, EC 4.2.1.59). Catalysed by 3-hydroxyacyl-[acyl-carrier-protein] dehydratase: fabZ (SynWH7803_1957).
4. But-2-enoyl-[acyl-carrier protein] => Butyryl-[acp]. Butyryl-[acp] + NAD+ <=> But-2-enoyl-[acyl-carrier protein] + NADH + H+ (R04429, EC 1.3.1.9). Catalysed by enoyl-[acyl-carrier protein] reductase I: fabI (SynWH7803_0268). Alternatively: Butyryl-[acp] + NADP+ <=> But-2-enoyl-[acyl-carrier protein] + NADPH + H+ (R04430, EC 1.3.1.10). Catalysed by enoyl-[acyl-carrier protein] reductase I: fabI.
5. Butyryl-[acp] + Malonyl-[acyl-carrier protein] => 3-Oxohexanoyl-[acp]. Butyryl-[acp] + Malonyl-[acyl-carrier protein] <=> 3-Oxohexanoyl-[acp] + CO2 + Acyl-carrier protein (R04952, EC 2.3.1.179). Catalysed by 3-oxoacyl-[acyl-carrier-protein] synthase II: fabF.
6. 3-Oxohexanoyl-[acp] => (3R)-3-Hydroxyhexanoyl-[acyl-carrier protein]. (3R)-3-Hydroxyhexanoyl-[acyl-carrier protein] + NADP+ <=> 3-Oxohexanoyl-[acp] + NADPH + H+ (R04953, EC 1.1.1.100). Catalysed by 3-oxoacyl-[acyl-carrier protein] reductase: fabG.
7. (3R)-3-Hydroxyhexanoyl-[acyl-carrier protein] => trans-Hex-2-enoyl-[acp]. (3R)-3-Hydroxyhexanoyl-[acyl-carrier protein] <=> trans-Hex-2-enoyl-[acp] + H2O (R04954, EC 4.2.1.59). Catalysed by 3-hydroxyacyl-[acyl-carrier-protein] dehydratase: fabZ.
8. trans-Hex-2-enoyl-[acp] => Hexanoyl-[acp]. Hexanoyl-[acp] + NAD+ <=> trans-Hex-2-enoyl-[acp] + NADH + H+ (R04955, EC 1.3.1.9). Catalysed by enoyl-[acyl-carrier protein] reductase I: fabI. Alternatively: Hexanoyl-[acp] + NADP+ <=> trans-Hex-2-enoyl-[acp] + NADPH + H+ (R04956, EC 1.3.1.10). Catalysed by enoyl-[acyl-carrier protein] reductase I: fabI.
9. Hexanoyl-[acp] + Malonyl-[acyl-carrier protein] => 3-Oxooctanoyl-[acp]. Hexanoyl-[acp] + Malonyl-[acyl-carrier protein] <=> 3-Oxooctanoyl-[acp] + CO2 + Acyl-carrier protein (R04957, EC 2.3.1.179). Catalysed by 3-oxoacyl-[acyl-carrier-protein] synthase II: fabF.
10. 3-Oxooctanoyl-[acp] => (3R)-3-Hydroxyoctanoyl-[acyl-carrier protein]. (3R)-3-Hydroxyoctanoyl-[acyl-carrier protein] + NADP+ <=> 3-Oxooctanoyl-[acp] + NADPH + H+ (R04536, EC 1.1.1.100). Catalysed by 3-oxoacyl-[acyl-carrier protein] reductase: fabG.
11. (3R)-3-Hydroxyoctanoyl-[acyl-carrier protein] => trans-Oct-2-enoyl-[acp]. (3R)-3-Hydroxyoctanoyl-[acyl-carrier protein] <=> trans-Oct-2-enoyl-[acp] + H2O (R04537, EC 4.2.1.59). Catalysed by 3-hydroxyacyl-[acyl-carrier-protein] dehydratase: fabZ.
12. trans-Oct-2-enoyl-[acp] => Octanoyl-[acp]. Octanoyl-[acp] + NAD+ <=> trans-Oct-2-enoyl-[acp] + NADH + H+ (R04958, EC 1.3.1.9). Catalysed by enoyl-[acyl-carrier protein] reductase I: fabI. Alternatively: Octanoyl-[acp] + NADP+ <=> trans-Oct-2-enoyl-[acp] + NADPH + H+ (R04959, EC 1.3.1.10). Catalysed by enoyl-[acyl-carrier protein] reductase I: fabI.
13. Octanoyl-[acp] + Malonyl-[acyl-carrier protein] => 3-Oxodecanoyl-[acp]. Octanoyl-[acp] + Malonyl-[acyl-carrier protein] <=> 3-Oxodecanoyl-[acp] + CO2 + Acyl-carrier protein (R04960, EC 2.3.1.179). Catalysed by 3-oxoacyl-[acyl-carrier-protein] synthase II: fabF.
14. 3-Oxodecanoyl-[acp] => (3R)-3-Hydroxydecanoyl-[acyl-carrier protein]. (3R)-3-Hydroxydecanoyl-[acyl-carrier protein] + NADP+ <=> 3-Oxodecanoyl-[acp] + NADPH (R04534, EC 1.1.1.100). Catalysed by 3-oxoacyl-[acyl-carrier protein] reductase: fabG.
15. (3R)-3-Hydroxydecanoyl-[acyl-carrier protein] => trans-Dec-2-enoyl-[acp]. (3R)-3-Hydroxydecanoyl-[acyl-carrier protein] <=> trans-Dec-2-enoyl-[acp] + H2O (R04535, EC 4.2.1.59). Catalysed by 3-hydroxyacyl-[acyl-carrier-protein] dehydratase: fabZ.
16. trans-Dec-2-enoyl-[acp] => Decanoyl-[acp]. Decanoyl-[acp] + NAD+ <=> trans-Dec-2-enoyl-[acp] + NADH + H+ (R04961, EC 1.3.1.9). Catalysed by enoyl-[acyl-carrier protein] reductase I: fabI. Alternatively: Decanoyl-[acp] + NADP+ <=> trans-Dec-2-enoyl-[acp] + NADPH + H+ (R04962, EC 1.3.1.10). Catalysed by enoyl-[acyl-carrier protein] reductase I: fabI.
17. Decanoyl-[acp] + Malonyl-[acyl-carrier protein] => 3-Oxododecanoyl-[acp]. Decanoyl-[acp] + Malonyl-[acyl-carrier protein] <=> 3-Oxododecanoyl-[acp] + CO2 + Acyl-carrier protein (R04963, EC 2.3.1.179). Catalysed by 3-oxoacyl-[acyl-carrier-protein] synthase II: fabF.
18. 3-Oxododecanoyl-[acp] => (3R)-3-Hydroxydodecanoyl-[acyl-carrier protein]. (3R)-3-Hydroxydodecanoyl-[acyl-carrier protein] + NADP+ <=> 3-Oxododecanoyl-[acp] + NADPH + H+ (R04964, EC 1.1.1.100). Catalysed by 3-oxoacyl-[acyl-carrier protein] reductase: fabG.
19. (3R)-3-Hydroxydodecanoyl-[acyl-carrier protein] => trans-Dodec-2-enoyl-[acp]. (3R)-3-Hydroxydodecanoyl-[acyl-carrier protein] <=> trans-Dodec-2-enoyl-[acp] + H2O (R04965, EC 4.2.1.59). Catalysed by 3-hydroxyacyl-[acyl-carrier-protein] dehydratase: fabZ.
20. trans-Dodec-2-enoyl-[acp] => Dodecanoyl-[acyl-carrier protein]. Dodecanoyl-[acyl-carrier protein] + NAD+ <=> trans-Dodec-2-enoyl-[acp] + NADH + H+ (R04724, EC 1.3.1.9). Catalysed by enoyl-[acyl-carrier protein] reductase I: fabI. Alternatively: Dodecanoyl-[acyl-carrier protein] + NADP+ <=> trans-Dodec-2-enoyl-[acp] + NADPH + H+ (R04725, EC 1.3.1.10). Catalysed by enoyl-[acyl-carrier protein] reductase I: fabI.
21. Dodecanoyl-[acyl-carrier protein] + Malonyl-[acyl-carrier protein] => 3-Oxotetradecanoyl-[acp]. Dodecanoyl-[acyl-carrier protein] + Malonyl-[acyl-carrier protein] <=> 3-Oxotetradecanoyl-[acp] + CO2 + Acyl-carrier protein (R04726, EC 2.3.1.179). Catalysed by 3-oxoacyl-[acyl-carrier-protein] synthase II: fabF.
22. 3-Oxotetradecanoyl-[acp] => (3R)-3-Hydroxytetradecanoyl-[acyl-carrier protein]. (3R)-3-Hydroxytetradecanoyl-[acyl-carrier protein] + NADP+ <=> 3-Oxotetradecanoyl-[acp] + NADPH + H+ (R04566, EC 1.1.1.100). Catalysed by 3-oxoacyl-[acyl-carrier protein] reductase: fabG.
23. (3R)-3-Hydroxytetradecanoyl-[acyl-carrier protein] => trans-Tetradec-2-enoyl-[acp]. (3R)-3-Hydroxytetradecanoyl-[acyl-carrier protein] <=> trans-Tetradec-2-enoyl-[acp] + H2O (R04568, EC 4.2.1.59). Catalysed by 3-hydroxyacyl-[acyl-carrier-protein] dehydratase: fabZ.
24. trans-Tetradec-2-enoyl-[acp] => Tetradecanoyl-[acp]. Tetradecanoyl-[acp] + NAD+ <=> trans-Tetradec-2-enoyl-[acp] + NADH + H+ (R04966, EC 1.3.1.9). Catalysed by enoyl-[acyl-carrier protein] reductase I: fabI. Alternatively: Tetradecanoyl-[acp] + NADP+ <=> trans-Tetradec-2-enoyl-[acp] + NADPH + H+ (R04967, EC 1.3.1.10). Catalysed by enoyl-[acyl-carrier protein] reductase I: fabI.
25. Tetradecanoyl-[acp] + Malonyl-[acyl-carrier protein] => 3-Oxohexadecanoyl-[acp]. Tetradecanoyl-[acp] + Malonyl-[acyl-carrier protein] <=> 3-Oxohexadecanoyl-[acp] + CO2 + Acyl-carrier protein (R04968, EC 2.3.1.179). Catalysed by 3-oxoacyl-[acyl-carrier-protein] synthase II: fabF.
26. 3-Oxohexadecanoyl-[acp] => (3R)-3-Hydroxypalmitoyl-[acyl-carrier protein]. (3R)-3-Hydroxypalmitoyl-[acyl-carrier protein] + NADP+ <=> 3-Oxohexadecanoyl-[acp] + NADPH + H+ (R04543, EC 1.1.1.100). Catalysed by 3-oxoacyl-[acyl-carrier protein] reductase: fabG.
27. (3R)-3-Hydroxypalmitoyl-[acyl-carrier protein] => trans-Hexadec-2-enoyl-[acp]. (3R)-3-Hydroxypalmitoyl-[acyl-carrier protein] <=> trans-Hexadec-2-enoyl-[acp] + H2O (R04544, EC 4.2.1.59). Catalysed by 3-hydroxyacyl-[acyl-carrier-protein] dehydratase: fabZ.
28. trans-Hexadec-2-enoyl-[acp] => Hexadecanoyl-[acp]. Hexadecanoyl-[acp] + NAD+ <=> trans-Hexadec-2-enoyl-[acp] + NADH + H+ (R04969, EC 1.3.1.9). Catalysed by enoyl-[acyl-carrier protein] reductase I: fabI. Alternatively: Hexadecanoyl-[acp] + NADP+ <=> trans-Hexadec-2-enoyl-[acp] + NADPH + H+ (R04970, EC 1.3.1.10). Catalysed by enoyl-[acyl-carrier protein] reductase I: fabI.

Reaction sequence 2 (genes listed for only part of it):
1. Acetyl-CoA => Malonyl-CoA. ATP + Acetyl-CoA + HCO3- <=> ADP + Orthophosphate + Malonyl-CoA (R00742, EC 6.4.1.2). Catalysed by acetyl-CoA carboxylase, biotin carboxylase subunit: accC (SynWH7803_2128); acetyl-CoA carboxylase carboxyl transferase subunit alpha: accA (SynWH7803_0656); acetyl-CoA carboxylase carboxyl transferase subunit beta: accD (SynWH7803_1148); acetyl-CoA carboxylase biotin carboxyl carrier protein: accB (SynWH7803_0033).
2. Malonyl-CoA => Malonyl-[acyl-carrier protein]. Malonyl-CoA + Acyl-carrier protein <=> CoA + Malonyl-[acyl-carrier protein] (R01626, EC 2.3.1.39). Catalysed by [acyl-carrier-protein] S-malonyltransferase: fabD (SynWH7803_2251).
3. From the substrate of step 1: Acetyl-CoA => Acetyl-[acyl-carrier protein]. Reaction R01624. No gene is listed for this step.
4. Acetyl-[acyl-carrier protein] + Malonyl-[acyl-carrier protein] => Acetoacetyl-[acp]. Reaction R04355 (fabF), as in step 1 of reaction sequence 1.
* Alternative to steps 3-4: Acetyl-CoA + Malonyl-[acyl-carrier protein] => Acetoacetyl-[acp]. Acetyl-CoA + Malonyl-[acyl-carrier protein] <=> Acetoacetyl-[acp] + CoA + CO2 (R10707, EC 2.3.1.180). Catalysed by 3-oxoacyl-[acyl-carrier-protein] synthase III: fabH (SynWH7803_2250).

Further reactions:
* Hexadecanoic acid => Palmitoyl-CoA. ATP + Hexadecanoic acid + CoA <=> AMP + Palmitoyl-CoA + Diphosphate (R01280, EC 6.2.1.3). Catalysed by long-chain-fatty-acid---CoA ligase: fadD (SynWH7803_0580).
* Hexadecanoyl-[acp] => 3-Oxostearoyl-[acp]. Hexadecanoyl-[acp] + Malonyl-[acyl-carrier protein] <=> 3-Oxostearoyl-[acp] + Acyl-carrier protein + CO2 (R07762, EC 2.3.1.179). Catalysed by 3-oxoacyl-[acyl-carrier-protein] synthase II: fabF.
* 3-Oxostearoyl-[acp] => (3R)-3-Hydroxyoctadecanoyl-[acyl-carrier protein]. 3-Oxostearoyl-[acp] + NADPH + H+ <=> (3R)-3-Hydroxyoctadecanoyl-[acyl-carrier protein] + NADP+ (R07763, EC 1.1.1.100). Catalysed by 3-oxoacyl-[acyl-carrier protein] reductase: fabG.
* (3R)-3-Hydroxyoctadecanoyl-[acyl-carrier protein] => (2E)-Octadecenoyl-[acp]. (3R)-3-Hydroxyoctadecanoyl-[acyl-carrier protein] <=> (2E)-Octadecenoyl-[acp] + H2O (R07764, EC 2.3.1.-, 4.2.1.-). Catalysed by 3-hydroxyacyl-[acyl-carrier-protein] dehydratase: fabZ.
* (2E)-Octadecenoyl-[acp] => Octadecanoyl-[acyl-carrier protein]. (2E)-Octadecenoyl-[acp] + NADH + H+ <=> Octadecanoyl-[acyl-carrier protein] + NAD+ (R07765, EC 1.3.1.9). Catalysed by enoyl-[acyl-carrier protein] reductase I: fabI.

Name of this pathway: Fatty acid metabolism - Synechococcus sp. WH 7803
KEGG pathway syx01212
Class: Pathway map

Modules complete in this genome:
* beta-Oxidation, acyl-CoA synthesis (M00086)
* Fatty acid biosynthesis, initiation (M00082)
* Fatty acid biosynthesis, elongation (M00083)
